699035.5.PATRIC.KEGGprot.bhi (csbl/cdifficile_diet_interactions): Glutathione metabolism
Organism: an organism or community that the file does not name
10 reactions and 10 genes.
The model file names no subsystems; reactions are grouped by the subsystem or pathway that their identifiers have in BiGG, VMH, KEGG or MetaCyc, so a group may be only a fragment of its pathway.
Gene identifiers with a prefix, such as cct:CC1_08810, appear to be sequence matches in KEGG and can belong to other species.

reaction | equation | compartment | EC | gene rule | PMID
(5-L-Glutamyl)-L-amino-acid 5-glutamyltransferase (cyclizing) | gamma-Glutamylcysteine → 5-Oxoproline + L-Cysteine | cytosol | 2.3.2.4 | cct:CC1_08810 | -
L-cysteinylglycine dipeptidase | Cys-Gly + H2O ⇌ L-Cysteine + Glycine | cytosol | 3.4.11.1, 3.4.11.2, 3.4.11.23 | fla:SY85_08705 or cdf:CD630_07080 or ise:JBKA6_1364 or cdc:CD196_1162 | -
Cytosol Aminopeptidase | R-S-Cysteinylglycine + H2O ⇌ R-S-Alanine + Glycine | cytosol | 3.4.11.1, 3.4.11.2, 3.4.11.23 | fla:SY85_08705 or cdf:CD630_07080 or ise:JBKA6_1364 or cdc:CD196_1162 | -
(5-L-Glutamyl)-L-amino-acid 5-glutamyltransferase (cyclizing) | (5-L-Glutamyl)-L-amino acid ⇌ L-Amino acid + 5-Oxoproline | cytosol | 2.3.2.4 | cct:CC1_08810 | -
Glutathione:L-Amino-Acid 5-Glutamyltransferase | GSH + L-Amino acid ⇌ (5-L-Glutamyl)-L-amino acid + Cys-Gly | cytosol | 2.3.2.2 | hpaz:K756_11830 or cdf:CD630_15340 | -
Glutathione Gamma-Glutamylaminopeptidase | H2O + GSH ⇌ L-Glutamate + Cys-Gly | cytosol | 2.3.2.2, 3.4.19.13 | hpaz:K756_11830 or cdf:CD630_15340 | -
(5-Glutamyl)-peptide:amino-acid 5-glutamyltransferase | R-S-Glutathione + H2O ⇌ R-S-Cysteinylglycine + L-Glutamate | cytosol | 2.3.2.2 | hpaz:K756_11830 or cdf:CD630_15340 | -
S-adenosylmethioninamine:cadaverine 3-aminopropyltransferase | Cadaverine + S-Adenosylmethioninamine ⇌ Aminopropylcadaverine + H+ + 5-Methylthioadenosine | cytosol | 2.5.1.16 | cdf:CD630_08900 | -
Glutathione Reductase (Nadph) | Oxidized glutathione + NADPH + H+ ⇌ NADP + 2 GSH | cytosol | 1.6.4.2, 1.8.1.7 | llm:llmg_2331 | -
GLUTATHIONE PEROXIDASE 6 | H2O2 + 2 GSH → 2 H2O + Oxidized glutathione | cytosol | 1.11.1.9 | hyh:D3Y59_01250 | -